Cysteine Metabolism in Escherichia coli (genome 562.48252)
Subsystem of BiGGr 562_48252, a genome-scale metabolic model of Escherichia coli (genome 562.48252). It holds 12 reactions and 20 genes.
The model file names no subsystems; reactions are grouped by the subsystem or pathway that their identifiers have in BiGG, VMH, KEGG or MetaCyc, so a group may be only a fragment of its pathway.

1. Sulfate adenyltransferase (SADT2), EC 2.7.7.4
   ATP(4-) + GTP(4-) + H2O + sulfate => 5'-adenylyl sulfate(2-) + GDP(3-) + phosphate + diphosphate(3-)  (cytosol)
   Genes: JPFDGIID_01054 and JPFDGIID_01055

2. adenylyl-sulfate kinase (ADSK), EC 2.7.1.25
   5'-adenylyl sulfate(2-) + ATP(4-) => ADP(3-) + hydron + 3'-phosphonato-5'-adenylyl sulfate(4-)  (cytosol)
   Genes: JPFDGIID_01056
   Rhea 24152

3. sulfite reductase (NADPH2) (SULR), EC 1.8.1.2
   5 hydron + 3 NADPH(4-) + sulfite => 3 H2O + hydrogen sulfide + 3 NADP(3-)  (cytosol)
   Genes: JPFDGIID_01041 and JPFDGIID_01042

4. cysteine synthase (CYSS_2), EC 2.5.1.47, 2.5.1.65
   O-acetyl-L-serine + hydrogen sulfide => acetate + L-cysteine zwitterion + hydron  (cytosol)
   Genes: JPFDGIID_01356 or JPFDGIID_01362
   Rhea 14829

5. Cysteine Desulfhydrase (CYSDS), EC 4.4.1.1, 4.4.1.28, 4.4.1.8
   L-cysteine zwitterion + H2O => hydrogen sulfide + ammonium + pyruvate  (cytosol)
   Genes: JPFDGIID_00717 or JPFDGIID_04739
   Rhea 24931

6. cysteine transaminase irreversible (CYSTA), EC 2.6.1.1, 2.6.1.3
   2-oxoglutarate(2-) + L-cysteine zwitterion => L-glutamate(1-) + 3-mercaptopyruvate  (cytosol)
   Genes: JPFDGIID_03014
   Rhea 17441

7. 3-mercaptopyruvate sulfurtransferase (MCPST), EC 2.8.1.2
   hydrogen cyanide + 3-mercaptopyruvate => hydron + pyruvate + thiocyanate  (cytosol)
   Genes: JPFDGIID_01262

8. L-cysteine sulfinic acid desulfurase (CYSSADS), EC 4.1.1.12, 4.4.1.1
   3-sulfinato-L-alaninate(2-) + 2 hydron => L-alanine + sulfur dioxide  (cytosol)
   Genes: JPFDGIID_00993 or JPFDGIID_02213

9. serine O-acetyltransferase (SERAT), EC 2.3.1.30
   acetyl-CoA(4-) + L-serine <=> O-acetyl-L-serine + coenzyme A(4-)  (cytosol)
   Genes: JPFDGIID_00114
   Rhea 24560

10. 3',5'-bisphosphate nucleotidase (BPNT), EC 3.1.3.7, 3.1.3.97
   H2O + adenosine 3',5'-bismonophosphate(4-) => adenosine 5'-monophosphate(2-) + phosphate  (cytosol)
   Genes: JPFDGIID_04163
   Rhea 10040

11. alanyl aminopeptidase (cys-gly) (AMPTASECG), EC 3.4.11.1, 3.4.11.2, 3.4.11.23
   L-cysteinylglycine zwitterion + H2O => L-cysteine zwitterion + glycine  (cytosol)
   Genes: JPFDGIID_03010 or JPFDGIID_04118 or JPFDGIID_01260 or JPFDGIID_03657
   Rhea 28783

12. D-cysteine desulfhydrase (CYSDDS), EC 4.4.1.15
   D-cysteine zwitterion + H2O => hydrogen sulfide + ammonium + pyruvate  (cytosol)
   Genes: JPFDGIID_01969
   Rhea 11268

Genes: JPFDGIID_00717, JPFDGIID_04739, JPFDGIID_01054, JPFDGIID_01055, JPFDGIID_00114, JPFDGIID_01356, JPFDGIID_01362, JPFDGIID_04163, JPFDGIID_01041, JPFDGIID_01042, JPFDGIID_01056, JPFDGIID_01262, JPFDGIID_03010, JPFDGIID_04118, JPFDGIID_01260, JPFDGIID_03657, JPFDGIID_00993, JPFDGIID_02213, JPFDGIID_01969, JPFDGIID_03014